# Styrene degradation - Dietzia sp. oral taxon 368
KEGG pathway dit00643
Organism: Dietzia sp. oral taxon 368 (Prokaryotes > Bacteria > Actinomycetota > Dietzia)
Derived from the reference map by orthology, which does not show that the pathway is active here.
Class: Metabolism > Xenobiotics biodegradation and metabolism

Reactions
  Acrylamide => Acrylic acid. Acrylic acid + Ammonia <=> Acrylamide + H2O (R05551, EC 3.5.1.4). Catalysed by amidase: C3V38_01200, C3V38_08890, C3V38_13565.
  3-Vinylcatechol => 2-Hydroxy-6-oxoocta-2,4,7-trienoate. 3-Vinylcatechol + Oxygen <=> 2-Hydroxy-6-oxoocta-2,4,7-trienoate (R05404, EC 1.13.11.2). Catalysed by catechol 2,3-dioxygenase: C3V38_07255.
  Phenylacetaldehyde => Phenylacetic acid. Phenylacetaldehyde + NAD+ + H2O <=> Phenylacetic acid + NADH + H+ (R02536, EC 1.2.1.39). Catalysed by phenylacetaldehyde dehydrogenase: C3V38_02315.
  2-Phenylacetamide => Phenylacetic acid. 2-Phenylacetamide + H2O <=> Phenylacetic acid + Ammonia (R02540, EC 3.5.1.4). Catalysed by amidase: C3V38_01200, C3V38_08890, C3V38_13565.
